Transport, extracellular in Homo sapiens (part 14 of 19)
Subsystem of GeneralModel (HelikarLab/COMO), a genome-scale metabolic model of Homo sapiens. It holds 2693 reactions and 293 genes.

1847. Transport of HisMet, Extracellular
   H+ [extracellular] + Histidyl-Methionine [extracellular] <-> H+ [cytoplasm] + Histidyl-Methionine [cytoplasm]
   Genes: SLC15A1 or SLC15A2

1848. Transport of HisPheArg, Extracellular
   H+ [extracellular] + Histidyl-Phenylalanyl-Arginine [extracellular] <-> H+ [cytoplasm] + Histidyl-Phenylalanyl-Arginine [cytoplasm]
   Genes: SLC15A1 or SLC15A2

1849. Transport of HisProLys, Extracellular
   H+ [extracellular] + Histidyl-Prolyl-Lysine [extracellular] <-> H+ [cytoplasm] + Histidyl-Prolyl-Lysine [cytoplasm]
   Genes: SLC15A1 or SLC15A2

1850. Transport of HisTrpHis, Extracellular
   H+ [extracellular] + Histidyl-Tryptophanyl-Histidine [extracellular] <-> H+ [cytoplasm] + Histidyl-Tryptophanyl-Histidine [cytoplasm]
   Genes: SLC15A1 or SLC15A2

1851. Transport of Homocitrulline
   Homocitrulline [cytoplasm] <-> Homocitrulline [extracellular]
   Note: no evidence for such reaction,diffusion is assumed.

1852. Lipoprotein Lipase, EC 3.1.1.34
   1,2-Diacylglycerol-VLDL-Pool + H2O -> 1-Acylglycerol-VLDL-Pool + Fatty-Acid-VLDL-Pool  (extracellular)
   Genes: LPL

1853. HMR 0015
   Nefa-Blood-Pool-In -> 0.0001 11-Cis-Eicosenoate + 0.0048 10Z-Heptadecenoic Acid + 0.0016 11Z,14Z-Eicosadienoic Acid + 0.0016 11Z,14Z,17Z-Eicosatrienoic Acid + 0.0001 13Z-Eicosenoic Acid + 0.0001 13Z-Octadecenoic Acid + 0.0001 13Z,16Z-Docosadienoic Acid + 0.0001 7Z-Octadecenoic Acid + 0.0001 7Z-Tetradecenoic Acid + 0.0001 10Z,13Z,16Z,19Z-Docosatetraenoic Acid + 0.0001 10Z,13Z,16Z-Docosatriynoic Acid + 0.0001 12Z,15Z,18Z,21Z-Tetracosatetraenoic Acid + 0.0001 13Z,16Z,19Z-Docosatrienoic Acid + 0.0001 7Z-Hexadecenoic Acid + 0.0001 8Z,11Z-Eicosadienoic Acid + 0.0001 9Z-Eicosenoic Acid + 0.0001 9Z-Heptadecenoic Acid + 0.0001 11Z-Docosenoic Acid + 0.0001 Heneicosanoic Acid + 0.0005 5Z,8Z,11Z-Eicosatrienoic Acid + 0.0001 Nonadecanoic Acid + 0.0001 5Z-Tetradecenoic Acid + 0.0002 Tricosanoic Acid + 0.0001 Tridecanoic Acid + 0.0001 17Z-Hexacosenoic Acid + 0.0017 Adrenic Acid + 0.0011 Arachidic Acid + 0.0137 Arachidonate + 0.0019 Docosapentaenoic Acid + 0.0046 Cervonic Acid, C22:6 N-3 + 0.0001 (4Z,7Z,10Z,13Z,16Z)-Docosa-4,7,10,13,16-Pentaenoic Acid + 0.0034 Dodecanoic Acid + 0.0025 Dihomo-Gamma-Linolenate + 0.0002 13-Docosenoate + 0.0007 Docosanoic Acid + 0.0001 Omega-3-Arachidonic Acid + 0.0001 (9E)-Octadecenoic Acid + 0.2949 Hexadecanoate (N-C16:0) + 0.0686 Hexadecenoate (N-C16:1) + 0.0005 Cerotic Acid + 0.0056 Margaric Acid + 0.0012 Lignocerate + 0.0001 Linoelaidic Acid (All Trans C18:2) + 0.071 Linoleate + 0.0005 Alpha-Linolenate + 0.0048 Gamma-Linolenate + 0.0003 Nervonic Acid + 0.1031 Octadecanoate (N-C18:0) + 0.3746 Octadecenoate (N-C18:1) + 0.003 Pentadecanoic Acid + 0.0001 Stearidonic Acid C18:4, N-3 + 0.0001 6Z,9Z,12Z,15Z,18Z,21Z-Tetracosahexaenoic Acid + 0.0001 9Z,12Z,15Z,18Z,21Z-Tetracosapentaenoic Acid + 0.0001 6Z,9Z,12Z,15Z,18Z-Tetracosapentaenoic Acid + 0.0001 9Z,12Z,15Z,18Z-Tetracosatetraenoic Acid + 0.002 Timnodonic Acid C20:5, N-3 + 0.0283 Tetradecanoic Acid + 0.0001 9E-Tetradecenoic Acid (N-C14:1) + 0.0001 Vaccenic Acid  (extracellular)

1854. Transport of 11-Cis-Eicosenoate, Active
   11-Cis-Eicosenoate [extracellular] + ATP [cytoplasm] + H2O [cytoplasm] -> 11-Cis-Eicosenoate [cytoplasm] + ADP [cytoplasm] + H+ [cytoplasm] + Orthophosphate [cytoplasm]
   Genes: SLC27A1 or SLC27A2 or SLC27A3 or SLC27A4 or SLC27A5 or SLC27A6
   Note: fatty acid transport proteins mediate the uptake of long and very long chain fatty acids. These transport proteins are widely distributed and thought to possess fatty acid activating properties. May requires other proteins also.

1855. Transport of 11-Cis-Eicosenoate
   11-Cis-Eicosenoate [cytoplasm] + ATP [cytoplasm] + H2O [cytoplasm] -> 11-Cis-Eicosenoate [extracellular] + ADP [cytoplasm] + H+ [cytoplasm] + Orthophosphate [cytoplasm]
   Note: ABC transport for very long chain fatty acids

1856. HMR 0292
   11-Cis-Eicosenoate [extracellular] -> 11-Cis-Eicosenoate [cytoplasm]
   Genes: SLC27A6 or FABP3 or SLC27A1 or CD36 or SLC27A3 or FABP2 or FABP1 or FABP7 or FABP5 or SLC27A4 or FABP6 or FABP4 or FABP12 or FABP9

1857. HMR 0240
   10Z-Heptadecenoic Acid [extracellular] -> 10Z-Heptadecenoic Acid [cytoplasm]
   Genes: SLC27A6 or FABP3 or SLC27A1 or CD36 or SLC27A3 or FABP2 or FABP1 or FABP7 or FABP5 or SLC27A4 or FABP6 or FABP4 or FABP12 or FABP9

1858. HMR 0243
   10Z-Heptadecenoic Acid [cytoplasm] + ATP [cytoplasm] + H2O [cytoplasm] -> 10Z-Heptadecenoic Acid [extracellular] + ADP [cytoplasm] + H+ [cytoplasm] + Orthophosphate [cytoplasm]
   Genes: ABCA1

1859. HMR 0428
   11Z,14Z-Eicosadienoic Acid [extracellular] -> 11Z,14Z-Eicosadienoic Acid [cytoplasm]
   Genes: SLC27A6 or FABP3 or SLC27A1 or CD36 or SLC27A3 or FABP2 or FABP1 or FABP7 or FABP5 or SLC27A4 or FABP6 or FABP4 or FABP12 or FABP9

1860. HMR 0431
   11Z,14Z-Eicosadienoic Acid [cytoplasm] + ATP [cytoplasm] + H2O [cytoplasm] -> 11Z,14Z-Eicosadienoic Acid [extracellular] + ADP [cytoplasm] + H+ [cytoplasm] + Orthophosphate [cytoplasm]
   Genes: ABCA1

1861. HMR 0380
   11Z,14Z,17Z-Eicosatrienoic Acid [extracellular] -> 11Z,14Z,17Z-Eicosatrienoic Acid [cytoplasm]
   Genes: SLC27A6 or FABP3 or SLC27A1 or CD36 or SLC27A3 or FABP2 or FABP1 or FABP7 or FABP5 or SLC27A4 or FABP6 or FABP4 or FABP12 or FABP9

1862. HMR 0383
   11Z,14Z,17Z-Eicosatrienoic Acid [cytoplasm] + ATP [cytoplasm] + H2O [cytoplasm] -> 11Z,14Z,17Z-Eicosatrienoic Acid [extracellular] + ADP [cytoplasm] + H+ [cytoplasm] + Orthophosphate [cytoplasm]
   Genes: ABCA1

1863. HMR 0288
   13Z-Eicosenoic Acid [extracellular] -> 13Z-Eicosenoic Acid [cytoplasm]
   Genes: SLC27A6 or FABP3 or SLC27A1 or CD36 or SLC27A3 or FABP2 or FABP1 or FABP7 or FABP5 or SLC27A4 or FABP6 or FABP4 or FABP12 or FABP9

1864. HMR 0291
   13Z-Eicosenoic Acid [cytoplasm] + ATP [cytoplasm] + H2O [cytoplasm] -> 13Z-Eicosenoic Acid [extracellular] + ADP [cytoplasm] + H+ [cytoplasm] + Orthophosphate [cytoplasm]
   Genes: ABCA1

1865. HMR 0254
   13Z-Octadecenoic Acid [extracellular] -> 13Z-Octadecenoic Acid [cytoplasm]
   Genes: SLC27A6 or FABP3 or SLC27A1 or CD36 or SLC27A3 or FABP2 or FABP1 or FABP7 or FABP5 or SLC27A4 or FABP6 or FABP4 or FABP12 or FABP9

1866. HMR 0257
   13Z-Octadecenoic Acid [cytoplasm] + ATP [cytoplasm] + H2O [cytoplasm] -> 13Z-Octadecenoic Acid [extracellular] + ADP [cytoplasm] + H+ [cytoplasm] + Orthophosphate [cytoplasm]
   Genes: ABCA1

1867. HMR 0432
   13Z,16Z-Docosadienoic Acid [extracellular] -> 13Z,16Z-Docosadienoic Acid [cytoplasm]
   Genes: SLC27A6 or FABP3 or SLC27A1 or CD36 or SLC27A3 or FABP2 or FABP1 or FABP7 or FABP5 or SLC27A4 or FABP6 or FABP4 or FABP12 or FABP9

1868. HMR 0435
   13Z,16Z-Docosadienoic Acid [cytoplasm] + ATP [cytoplasm] + H2O [cytoplasm] -> 13Z,16Z-Docosadienoic Acid [extracellular] + ADP [cytoplasm] + H+ [cytoplasm] + Orthophosphate [cytoplasm]
   Genes: ABCA1

1869. HMR 0270
   7Z-Octadecenoic Acid [extracellular] -> 7Z-Octadecenoic Acid [cytoplasm]
   Genes: SLC27A6 or FABP3 or SLC27A1 or CD36 or SLC27A3 or FABP2 or FABP1 or FABP7 or FABP5 or SLC27A4 or FABP6 or FABP4 or FABP12 or FABP9

1870. HMR 0273
   7Z-Octadecenoic Acid [cytoplasm] + ATP [cytoplasm] + H2O [cytoplasm] -> 7Z-Octadecenoic Acid [extracellular] + ADP [cytoplasm] + H+ [cytoplasm] + Orthophosphate [cytoplasm]
   Genes: ABCA1

1871. HMR 0203
   7Z-Tetradecenoic Acid [extracellular] -> 7Z-Tetradecenoic Acid [cytoplasm]
   Genes: SLC27A6 or FABP3 or SLC27A1 or CD36 or SLC27A3 or FABP2 or FABP1 or FABP7 or FABP5 or SLC27A4 or FABP6 or FABP4 or FABP12 or FABP9

1872. HMR 0207
   7Z-Tetradecenoic Acid [cytoplasm] + ATP [cytoplasm] + H2O [cytoplasm] -> 7Z-Tetradecenoic Acid [extracellular] + ADP [cytoplasm] + H+ [cytoplasm] + Orthophosphate [cytoplasm]
   Genes: ABCA1

1873. HMR 0388
   10Z,13Z,16Z,19Z-Docosatetraenoic Acid [extracellular] -> 10Z,13Z,16Z,19Z-Docosatetraenoic Acid [cytoplasm]
   Genes: SLC27A6 or FABP3 or SLC27A1 or CD36 or SLC27A3 or FABP2 or FABP1 or FABP7 or FABP5 or SLC27A4 or FABP6 or FABP4 or FABP12 or FABP9

1874. HMR 0391
   10Z,13Z,16Z,19Z-Docosatetraenoic Acid [cytoplasm] + ATP [cytoplasm] + H2O [cytoplasm] -> 10Z,13Z,16Z,19Z-Docosatetraenoic Acid [extracellular] + ADP [cytoplasm] + H+ [cytoplasm] + Orthophosphate [cytoplasm]
   Genes: ABCA1

1875. HMR 0436
   10Z,13Z,16Z-Docosatriynoic Acid [extracellular] -> 10Z,13Z,16Z-Docosatriynoic Acid [cytoplasm]
   Genes: SLC27A6 or FABP3 or SLC27A1 or CD36 or SLC27A3 or FABP2 or FABP1 or FABP7 or FABP5 or SLC27A4 or FABP6 or FABP4 or FABP12 or FABP9

1876. HMR 0439
   10Z,13Z,16Z-Docosatriynoic Acid [cytoplasm] + ATP [cytoplasm] + H2O [cytoplasm] -> 10Z,13Z,16Z-Docosatriynoic Acid [extracellular] + ADP [cytoplasm] + H+ [cytoplasm] + Orthophosphate [cytoplasm]
   Genes: ABCA1

1877. HMR 0392
   12Z,15Z,18Z,21Z-Tetracosatetraenoic Acid [extracellular] -> 12Z,15Z,18Z,21Z-Tetracosatetraenoic Acid [cytoplasm]
   Genes: SLC27A6 or FABP3 or SLC27A1 or CD36 or SLC27A3 or FABP2 or FABP1 or FABP7 or FABP5 or SLC27A4 or FABP6 or FABP4 or FABP12 or FABP9

1878. HMR 0395
   12Z,15Z,18Z,21Z-Tetracosatetraenoic Acid [cytoplasm] + ATP [cytoplasm] + H2O [cytoplasm] -> 12Z,15Z,18Z,21Z-Tetracosatetraenoic Acid [extracellular] + ADP [cytoplasm] + H+ [cytoplasm] + Orthophosphate [cytoplasm]
   Genes: ABCA1

1879. HMR 0384
   13Z,16Z,19Z-Docosatrienoic Acid [extracellular] -> 13Z,16Z,19Z-Docosatrienoic Acid [cytoplasm]
   Genes: SLC27A6 or FABP3 or SLC27A1 or CD36 or SLC27A3 or FABP2 or FABP1 or FABP7 or FABP5 or SLC27A4 or FABP6 or FABP4 or FABP12 or FABP9

1880. HMR 0387
   13Z,16Z,19Z-Docosatrienoic Acid [cytoplasm] + ATP [cytoplasm] + H2O [cytoplasm] -> 13Z,16Z,19Z-Docosatrienoic Acid [extracellular] + ADP [cytoplasm] + H+ [cytoplasm] + Orthophosphate [cytoplasm]
   Genes: ABCA1

1881. HMR 0232
   7Z-Hexadecenoic Acid [extracellular] -> 7Z-Hexadecenoic Acid [cytoplasm]
   Genes: SLC27A6 or FABP3 or SLC27A1 or CD36 or SLC27A3 or FABP2 or FABP1 or FABP7 or FABP5 or SLC27A4 or FABP6 or FABP4 or FABP12 or FABP9

1882. HMR 0235
   7Z-Hexadecenoic Acid [cytoplasm] + ATP [cytoplasm] + H2O [cytoplasm] -> 7Z-Hexadecenoic Acid [extracellular] + ADP [cytoplasm] + H+ [cytoplasm] + Orthophosphate [cytoplasm]
   Genes: ABCA1

1883. HMR 0300
   8Z,11Z-Eicosadienoic Acid [extracellular] -> 8Z,11Z-Eicosadienoic Acid [cytoplasm]
   Genes: SLC27A6 or FABP3 or SLC27A1 or CD36 or SLC27A3 or FABP2 or FABP1 or FABP7 or FABP5 or SLC27A4 or FABP6 or FABP4 or FABP12 or FABP9

1884. HMR 0303
   8Z,11Z-Eicosadienoic Acid [cytoplasm] + ATP [cytoplasm] + H2O [cytoplasm] -> 8Z,11Z-Eicosadienoic Acid [extracellular] + ADP [cytoplasm] + H+ [cytoplasm] + Orthophosphate [cytoplasm]
   Genes: ABCA1

1885. HMR 0296
   9Z-Eicosenoic Acid [extracellular] -> 9Z-Eicosenoic Acid [cytoplasm]
   Genes: SLC27A6 or FABP3 or SLC27A1 or CD36 or SLC27A3 or FABP2 or FABP1 or FABP7 or FABP5 or SLC27A4 or FABP6 or FABP4 or FABP12 or FABP9

1886. HMR 0299
   9Z-Eicosenoic Acid [cytoplasm] + ATP [cytoplasm] + H2O [cytoplasm] -> 9Z-Eicosenoic Acid [extracellular] + ADP [cytoplasm] + H+ [cytoplasm] + Orthophosphate [cytoplasm]
   Genes: ABCA1

1887. HMR 0244
   9Z-Heptadecenoic Acid [extracellular] -> 9Z-Heptadecenoic Acid [cytoplasm]
   Genes: SLC27A6 or FABP3 or SLC27A1 or CD36 or SLC27A3 or FABP2 or FABP1 or FABP7 or FABP5 or SLC27A4 or FABP6 or FABP4 or FABP12 or FABP9

1888. HMR 0247
   9Z-Heptadecenoic Acid [cytoplasm] + ATP [cytoplasm] + H2O [cytoplasm] -> 9Z-Heptadecenoic Acid [extracellular] + ADP [cytoplasm] + H+ [cytoplasm] + Orthophosphate [cytoplasm]
   Genes: ABCA1

1889. HMR 0322
   11Z-Docosenoic Acid [extracellular] -> 11Z-Docosenoic Acid [cytoplasm]
   Genes: SLC27A6 or FABP3 or SLC27A1 or CD36 or SLC27A3 or FABP2 or FABP1 or FABP7 or FABP5 or SLC27A4 or FABP6 or FABP4 or FABP12 or FABP9

1890. HMR 0325
   11Z-Docosenoic Acid [cytoplasm] + ATP [cytoplasm] + H2O [cytoplasm] -> 11Z-Docosenoic Acid [extracellular] + ADP [cytoplasm] + H+ [cytoplasm] + Orthophosphate [cytoplasm]
   Genes: ABCA1

1891. HMR 0308
   Heneicosanoic Acid [extracellular] -> Heneicosanoic Acid [cytoplasm]
   Genes: SLC27A6 or FABP3 or SLC27A1 or CD36 or SLC27A3 or FABP2 or FABP1 or FABP7 or FABP5 or SLC27A4 or FABP6 or FABP4 or FABP12 or FABP9

1892. HMR 0311
   Heneicosanoic Acid [cytoplasm] + ATP [cytoplasm] + H2O [cytoplasm] -> Heneicosanoic Acid [extracellular] + ADP [cytoplasm] + H+ [cytoplasm] + Orthophosphate [cytoplasm]
   Genes: ABCA1

1893. HMR 0304
   5Z,8Z,11Z-Eicosatrienoic Acid [extracellular] -> 5Z,8Z,11Z-Eicosatrienoic Acid [cytoplasm]
   Genes: SLC27A6 or FABP3 or SLC27A1 or CD36 or SLC27A3 or FABP2 or FABP1 or FABP7 or FABP5 or SLC27A4 or FABP6 or FABP4 or FABP12 or FABP9

1894. HMR 0307
   5Z,8Z,11Z-Eicosatrienoic Acid [cytoplasm] + ATP [cytoplasm] + H2O [cytoplasm] -> 5Z,8Z,11Z-Eicosatrienoic Acid [extracellular] + ADP [cytoplasm] + H+ [cytoplasm] + Orthophosphate [cytoplasm]
   Genes: ABCA1

1895. HMR 0278
   Nonadecanoic Acid [extracellular] -> Nonadecanoic Acid [cytoplasm]
   Genes: SLC27A6 or FABP3 or SLC27A1 or CD36 or SLC27A3 or FABP2 or FABP1 or FABP7 or FABP5 or SLC27A4 or FABP6 or FABP4 or FABP12 or FABP9

1896. HMR 0281
   Nonadecanoic Acid [cytoplasm] + ATP [cytoplasm] + H2O [cytoplasm] -> Nonadecanoic Acid [extracellular] + ADP [cytoplasm] + H+ [cytoplasm] + Orthophosphate [cytoplasm]
   Genes: ABCA1

1897. HMR 0208
   5Z-Tetradecenoic Acid [extracellular] -> 5Z-Tetradecenoic Acid [cytoplasm]
   Genes: SLC27A6 or FABP3 or SLC27A1 or CD36 or SLC27A3 or FABP2 or FABP1 or FABP7 or FABP5 or SLC27A4 or FABP6 or FABP4 or FABP12 or FABP9

1898. HMR 0211
   5Z-Tetradecenoic Acid [cytoplasm] + ATP [cytoplasm] + H2O [cytoplasm] -> 5Z-Tetradecenoic Acid [extracellular] + ADP [cytoplasm] + H+ [cytoplasm] + Orthophosphate [cytoplasm]
   Genes: ABCA1

1899. HMR 0326
   Tricosanoic Acid [extracellular] -> Tricosanoic Acid [cytoplasm]
   Genes: SLC27A6 or FABP3 or SLC27A1 or CD36 or SLC27A3 or FABP2 or FABP1 or FABP7 or FABP5 or SLC27A4 or FABP6 or FABP4 or FABP12 or FABP9

1900. HMR 0329
   Tricosanoic Acid [cytoplasm] + ATP [cytoplasm] + H2O [cytoplasm] -> Tricosanoic Acid [extracellular] + ADP [cytoplasm] + H+ [cytoplasm] + Orthophosphate [cytoplasm]
   Genes: ABCA1

1901. HMR 0191
   Tridecanoic Acid [extracellular] -> Tridecanoic Acid [cytoplasm]
   Genes: SLC27A6 or FABP3 or SLC27A1 or CD36 or SLC27A3 or FABP2 or FABP1 or FABP7 or FABP5 or SLC27A4 or FABP6 or FABP4 or FABP12 or FABP9

1902. HMR 0194
   Tridecanoic Acid [cytoplasm] + ATP [cytoplasm] + H2O [cytoplasm] -> Tridecanoic Acid [extracellular] + ADP [cytoplasm] + H+ [cytoplasm] + Orthophosphate [cytoplasm]
   Genes: ABCA1

1903. HMR 0344
   17Z-Hexacosenoic Acid [extracellular] -> 17Z-Hexacosenoic Acid [cytoplasm]
   Genes: SLC27A6 or FABP3 or SLC27A1 or CD36 or SLC27A3 or FABP2 or FABP1 or FABP7 or FABP5 or SLC27A4 or FABP6 or FABP4 or FABP12 or FABP9

1904. HMR 0347
   17Z-Hexacosenoic Acid [cytoplasm] + ATP [cytoplasm] + H2O [cytoplasm] -> 17Z-Hexacosenoic Acid [extracellular] + ADP [cytoplasm] + H+ [cytoplasm] + Orthophosphate [cytoplasm]
   Genes: ABCA1

1905. Fatty acid transport via diffusion
   Adrenic Acid [extracellular] <-> Adrenic Acid [cytoplasm]

1906. Fatty acid electroneutral transport
   Adrenic Acid [cytoplasm] + Sodium [cytoplasm] <-> Adrenic Acid [extracellular] + Sodium [extracellular]
   Genes: SLC27A5 or SLC27A2
   Note: electroneutral transport NJ

1907. HMR 0415
   Adrenic Acid [cytoplasm] + ATP [cytoplasm] + H2O [cytoplasm] -> ADP [cytoplasm] + Adrenic Acid [extracellular] + H+ [cytoplasm] + Orthophosphate [cytoplasm]
   Genes: ABCA1

1908. Uptake of arachidate by the enterocytes
   Arachidic Acid [extracellular] + ATP [cytoplasm] + CoA [cytoplasm] -> AMP [cytoplasm] + Arachidoyl Coenzyme A [cytoplasm] + Diphosphate [cytoplasm]

1909. Fatty acid transport via diffusion
   Arachidic Acid [extracellular] <-> Arachidic Acid [cytoplasm]

1910. Fatty acid electroneutral transport
   Arachidic Acid [cytoplasm] + Sodium [cytoplasm] <-> Arachidic Acid [extracellular] + Sodium [extracellular]
   Genes: SLC27A5
   Note: electroneutral transport NJ

1911. HMR 0287
   Arachidic Acid [cytoplasm] + ATP [cytoplasm] + H2O [cytoplasm] -> ADP [cytoplasm] + Arachidic Acid [extracellular] + H+ [cytoplasm] + Orthophosphate [cytoplasm]
   Genes: ABCA1

1912. Fatty acid transport via diffusion
   Docosapentaenoic Acid [extracellular] <-> Docosapentaenoic Acid [cytoplasm]

1913. HMR 0367
   ATP [cytoplasm] + Docosapentaenoic Acid [cytoplasm] + H2O [cytoplasm] -> ADP [cytoplasm] + Docosapentaenoic Acid [extracellular] + H+ [cytoplasm] + Orthophosphate [cytoplasm]
   Genes: ABCA1

1914. Fatty acid transport via diffusion
   Cervonic Acid, C22:6 N-3 [extracellular] <-> Cervonic Acid, C22:6 N-3 [cytoplasm]

1915. Transport of Docosahexaenoate
   ATP [cytoplasm] + Cervonic Acid, C22:6 N-3 [cytoplasm] + H2O [cytoplasm] -> ADP [cytoplasm] + Cervonic Acid, C22:6 N-3 [extracellular] + H+ [cytoplasm] + Orthophosphate [cytoplasm]
   Note: ABC transport for very long chain fatty acids

1916. Fatty acid electroneutral transport
   Cervonic Acid, C22:6 N-3 [cytoplasm] + Sodium [cytoplasm] <-> Cervonic Acid, C22:6 N-3 [extracellular] + Sodium [extracellular]
   Genes: SLC27A5 or SLC27A2
   Note: electroneutral transport NJ

1917. Fatty acid transport via diffusion
   (4Z,7Z,10Z,13Z,16Z)-Docosa-4,7,10,13,16-Pentaenoic Acid [extracellular] <-> (4Z,7Z,10Z,13Z,16Z)-Docosa-4,7,10,13,16-Pentaenoic Acid [cytoplasm]

1918. HMR 0427
   ATP [cytoplasm] + (4Z,7Z,10Z,13Z,16Z)-Docosa-4,7,10,13,16-Pentaenoic Acid [cytoplasm] + H2O [cytoplasm] -> ADP [cytoplasm] + (4Z,7Z,10Z,13Z,16Z)-Docosa-4,7,10,13,16-Pentaenoic Acid [extracellular] + H+ [cytoplasm] + Orthophosphate [cytoplasm]
   Genes: ABCA1

1919. Fatty acid transport via diffusion
   Dihomo-Gamma-Linolenate [extracellular] <-> Dihomo-Gamma-Linolenate [cytoplasm]
   Genes: SLC27A5

1920. ATP-binding Cassette (ABC) TCDB:3.A.1.211.1, EC 1.3.1.27
   ATP [cytoplasm] + Dihomo-Gamma-Linolenate [cytoplasm] + H2O [cytoplasm] -> ADP [cytoplasm] + Dihomo-Gamma-Linolenate [extracellular] + H+ [cytoplasm] + Orthophosphate [cytoplasm]
   Genes: ABCA1

1921. Uptake of docosanoic acid by cells by diffusion
   Docosanoic Acid [extracellular] <-> Docosanoic Acid [cytoplasm]
   Note: free fatty acids transported by simple diffusion, fatty acid transport proteins may be involved. Depends on the physiological concentration of these fatty acids.

1922. HMR 0317
   ATP [cytoplasm] + Docosanoic Acid [cytoplasm] + H2O [cytoplasm] -> ADP [cytoplasm] + Docosanoic Acid [extracellular] + H+ [cytoplasm] + Orthophosphate [cytoplasm]
   Genes: ABCA1

1923. Fatty acid transport via diffusion
   Omega-3-Arachidonic Acid [extracellular] <-> Omega-3-Arachidonic Acid [cytoplasm]

1924. HMR 0359
   ATP [cytoplasm] + Omega-3-Arachidonic Acid [cytoplasm] + H2O [cytoplasm] -> ADP [cytoplasm] + Omega-3-Arachidonic Acid [extracellular] + H+ [cytoplasm] + Orthophosphate [cytoplasm]
   Genes: ABCA1

1925. Fatty acid transport via diffusion
   (9E)-Octadecenoic Acid [extracellular] <-> (9E)-Octadecenoic Acid [cytoplasm]
   Genes: SLC27A2

1926. ATP-binding Cassette (ABC) TCDB:3.A.1.211.1, EC 1.3.3.6
   ATP [cytoplasm] + (9E)-Octadecenoic Acid [cytoplasm] + H2O [cytoplasm] -> ADP [cytoplasm] + (9E)-Octadecenoic Acid [extracellular] + H+ [cytoplasm] + Orthophosphate [cytoplasm]
   Genes: ABCA1

1927. Fatty acid electroneutral transport
   Hexadecanoate (N-C16:0) [cytoplasm] + Sodium [cytoplasm] <-> Hexadecanoate (N-C16:0) [extracellular] + Sodium [extracellular]
   Genes: SLC27A1 or SLC27A4 or SLC27A3
   Note: electroneutral transport NJ

1928. HDCAtr
   Hexadecanoate (N-C16:0) [extracellular] <-> Hexadecanoate (N-C16:0) [cytoplasm]
   Genes: SLC27A5

1929. ATP-binding Cassette (ABC) TCDB:3.A.1.211.1, EC 1.3.3.6
   ATP [cytoplasm] + H2O [cytoplasm] + Hexadecanoate (N-C16:0) [cytoplasm] -> ADP [cytoplasm] + H+ [cytoplasm] + Hexadecanoate (N-C16:0) [extracellular] + Orthophosphate [cytoplasm]
   Genes: ABCA1

1930. Uptake of Hexadecanoate by the enterocytes, EC 6.2.1.3
   ATP [cytoplasm] + CoA [cytoplasm] + Hexadecanoate (N-C16:0) [extracellular] -> AMP [cytoplasm] + Palmitoyl Coenzyme A (N-C16:0 Coenzyme A) [cytoplasm] + Diphosphate [cytoplasm]
   Genes: SLC27A4
   Evidence: PMID 12856180
   Note: major intestinal fatty acid transport protein, may also act in co-ordination with acyl co-A synthetase. The transport is ATP driven, further the transporter itself has fatty acid activating enzymic properties (PMID: 12856180).

1931. Fatty acid transport via diffusion
   Cerotic Acid [extracellular] <-> Cerotic Acid [cytoplasm]

1932. HMR 0343
   ATP [cytoplasm] + H2O [cytoplasm] + Cerotic Acid [cytoplasm] -> ADP [cytoplasm] + H+ [cytoplasm] + Cerotic Acid [extracellular] + Orthophosphate [cytoplasm]
   Genes: ABCA1

1933. Fatty acid transport via diffusion
   Margaric Acid [extracellular] <-> Margaric Acid [cytoplasm]

1934. HMR 0239
   ATP [cytoplasm] + H2O [cytoplasm] + Margaric Acid [cytoplasm] -> ADP [cytoplasm] + H+ [cytoplasm] + Margaric Acid [extracellular] + Orthophosphate [cytoplasm]
   Genes: ABCA1

1935. Fatty acid electroneutral transport
   Lignocerate [cytoplasm] + Sodium [cytoplasm] <-> Lignocerate [extracellular] + Sodium [extracellular]
   Genes: SLC27A5 or SLC27A2
   Note: electroneutral transport NJ

1936. Lignocerate Transport by FATP
   ATP [cytoplasm] + CoA [cytoplasm] + Lignocerate [extracellular] -> AMP [cytoplasm] + Diphosphate [cytoplasm] + Tetracosanoyl Coenzyme A [cytoplasm]
   Genes: SLC27A1 or SLC27A2

1937. Fatty acid transport via diffusion
   Lignocerate [extracellular] <-> Lignocerate [cytoplasm]
   Genes: SLC27A2

1938. ATP-binding Cassette (ABC) TCDB:3.A.1.211.1
   ATP [cytoplasm] + H2O [cytoplasm] + Lignocerate [cytoplasm] -> ADP [cytoplasm] + H+ [cytoplasm] + Lignocerate [extracellular] + Orthophosphate [cytoplasm]
   Genes: ABCA1

1939. Fatty acid transport via diffusion
   Linoelaidic Acid (All Trans C18:2) [extracellular] <-> Linoelaidic Acid (All Trans C18:2) [cytoplasm]

1940. HMR 0277
   ATP [cytoplasm] + H2O [cytoplasm] + Linoelaidic Acid (All Trans C18:2) [cytoplasm] -> ADP [cytoplasm] + H+ [cytoplasm] + Linoelaidic Acid (All Trans C18:2) [extracellular] + Orthophosphate [cytoplasm]
   Genes: ABCA1

1941. Uptake of linoleic acid by the enterocytes
   ATP [cytoplasm] + CoA [cytoplasm] + Linoleate [extracellular] -> AMP [cytoplasm] + Linoleic Coenzyme A [cytoplasm] + Diphosphate [cytoplasm]
   Genes: SLC27A4
   Evidence: PMID 12856180
   Note: major intestinal fatty acid transport protein, may also act in co-ordination with acyl co-A synthetase. The transport is ATP driven, further the transporter itself has fatty acid activating enzymic properties (PMID: 12856180).

1942. Linoleic acid (n-C18:2) transport in via diffusion
   Linoleate [extracellular] <-> Linoleate [cytoplasm]
   Genes: SLC27A5

1943. ATP-binding Cassette (ABC) TCDB:3.A.1.211.1, EC 1.3.3.6
   ATP [cytoplasm] + H2O [cytoplasm] + Linoleate [cytoplasm] -> ADP [cytoplasm] + H+ [cytoplasm] + Linoleate [extracellular] + Orthophosphate [cytoplasm]
   Genes: ABCA1

1944. HMR 0017, EC 6.2.1.3
   Smcfa-Blood-Pool -> 0.125 Nonanoic Acid + 0.125 Heptylic Acid + 0.125 Undecylic Acid + 0.125 Valeric Acid + 0.125 Butyrate + 0.125 Caproic Acid + 0.125 Decanoate (N-C10:0) + 0.125 Octanoate (N-C8:0)  (extracellular)

1945. HMR 0176
   Nonanoic Acid [extracellular] <-> Nonanoic Acid [cytoplasm]
   Genes: SLC27A6 or FABP3 or SLC27A1 or CD36 or SLC27A3 or FABP2 or FABP1 or FABP7 or FABP5 or SLC27A4 or FABP6 or FABP4 or FABP12 or FABP9

1946. HMR 0170
   Heptylic Acid [extracellular] <-> Heptylic Acid [cytoplasm]
   Genes: SLC27A6 or FABP3 or SLC27A1 or CD36 or SLC27A3 or FABP2 or FABP1 or FABP7 or FABP5 or SLC27A4 or FABP6 or FABP4 or FABP12 or FABP9

1947. HMR 0183
   Undecylic Acid [extracellular] <-> Undecylic Acid [cytoplasm]
   Genes: SLC27A6 or FABP3 or SLC27A1 or CD36 or SLC27A3 or FABP2 or FABP1 or FABP7 or FABP5 or SLC27A4 or FABP6 or FABP4 or FABP12 or FABP9

1948. HMR 0164
   Valeric Acid [extracellular] <-> Valeric Acid [cytoplasm]
   Genes: SLC27A6 or FABP3 or SLC27A1 or CD36 or SLC27A3 or FABP2 or FABP1 or FABP7 or FABP5 or SLC27A4 or FABP6 or FABP4 or FABP12 or FABP9

1949. HMR 0167
   Caproic Acid [extracellular] <-> Caproic Acid [cytoplasm]
   Genes: SLC27A6 or FABP3 or SLC27A1 or CD36 or SLC27A3 or FABP2 or FABP1 or FABP7 or FABP5 or SLC27A4 or FABP6 or FABP4 or FABP12 or FABP9

1950. Transport of Decanoate (n-C10:0) into the cell by diffusion
   Decanoate (N-C10:0) [extracellular] <-> Decanoate (N-C10:0) [cytoplasm]
   Genes: SLC27A2
   Note: simple diffusion of fatty acids freely across membranes

1951. ATP-binding Cassette (ABC) TCDB:3.A.1.211.1, EC 1.3.1.27
   ATP [cytoplasm] + Decanoate (N-C10:0) [cytoplasm] + H2O [cytoplasm] -> ADP [cytoplasm] + Decanoate (N-C10:0) [extracellular] + H+ [cytoplasm] + Orthophosphate [cytoplasm]
   Genes: ABCA1

1952. Octanoate transport via diffusion
   Octanoate (N-C8:0) [extracellular] <-> Octanoate (N-C8:0) [cytoplasm]

1953. HMR 0321
   ATP [cytoplasm] + 13-Docosenoate [cytoplasm] + H2O [cytoplasm] -> ADP [cytoplasm] + 13-Docosenoate [extracellular] + H+ [cytoplasm] + Orthophosphate [cytoplasm]
   Genes: ABCA1

1954. HMR 0770
   D-Glucosyl-N-Acylsphingosine [cytoplasm] <-> D-Glucosyl-N-Acylsphingosine [extracellular]
   Genes: GLTP

1955. Endocytosis of Glucosylceramide
   ATP [Golgi] + D-Glucosyl-N-Acylsphingosine [extracellular] + H2O [Golgi] -> ADP [Golgi] + D-Glucosyl-N-Acylsphingosine [Golgi] + H+ [Golgi] + Orthophosphate [Golgi]

1956. Vesicle Transport of Glucosylceramide from Golgi to Extracellular
   D-Glucosyl-N-Acylsphingosine [Golgi] -> D-Glucosyl-N-Acylsphingosine [extracellular]

1957. Endocytosis of Glucosylceramide
   ATP [lysosome] + D-Glucosyl-N-Acylsphingosine [extracellular] + H2O [lysosome] -> ADP [lysosome] + D-Glucosyl-N-Acylsphingosine [lysosome] + H+ [lysosome] + Orthophosphate [lysosome]

1958. HMR 1897
   ATP [endoplasmic_reticulum] + Mono(Glucosyluronic Acid)Bilirubin [endoplasmic_reticulum] + H2O [endoplasmic_reticulum] -> ADP [endoplasmic_reticulum] + Mono(Glucosyluronic Acid)Bilirubin [extracellular] + H+ [endoplasmic_reticulum] + Orthophosphate [endoplasmic_reticulum]
   Genes: ABCC2 or ABCC1

1959. HMR_4938
   3 Sodium [extracellular] + Succinate [extracellular] -> 3 Sodium [cytoplasm] + Succinate [cytoplasm]
   Genes: SLC13A3

1960. Succinate transport via sodium symport
   2 Sodium [extracellular] + Succinate [extracellular] <-> 2 Sodium [cytoplasm] + Succinate [cytoplasm]
   Genes: SLC13A2

1961. HMR_5996
   Citrate [extracellular] + 3 Sodium [extracellular] -> Citrate [cytoplasm] + 3 Sodium [cytoplasm]
   Genes: SLC7A6 or SLC13A3

1962. HMR 6359
   Deoxyguanosine [extracellular] + 2 Sodium [extracellular] -> Deoxyguanosine [cytoplasm] + 2 Sodium [cytoplasm]
   Genes: SLC28A3

1963. HMR 6362
   Deoxyuridine [extracellular] + 2 Sodium [extracellular] -> Deoxyuridine [cytoplasm] + 2 Sodium [cytoplasm]
   Genes: SLC28A3

1964. HMR 6363
   2-Deoxyadenosine [extracellular] + 2 Sodium [extracellular] -> 2-Deoxyadenosine [cytoplasm] + 2 Sodium [cytoplasm]
   Genes: SLC28A3

1965. HMR 6364
   Deoxycytidine [extracellular] + 2 Sodium [extracellular] -> Deoxycytidine [cytoplasm] + 2 Sodium [cytoplasm]
   Genes: SLC28A3

1966. HMR 6365
   Deoxyinosine [extracellular] + 2 Sodium [extracellular] -> Deoxyinosine [cytoplasm] + 2 Sodium [cytoplasm]
   Genes: SLC28A3

1967. HMR 7184
   Sialyl-Tn Antigen [cytoplasm] <-> Sialyl-Tn Antigen [extracellular]

1968. HMR 7898
   Iinosine-5'-Triphosphate [cytoplasm] <-> Iinosine-5'-Triphosphate [extracellular]

1969. HMR 7900
   Deoxyinosine-5'-Triphosphate [cytoplasm] <-> Deoxyinosine-5'-Triphosphate [extracellular]

1970. HMR 7906
   Dihydroneopterin [cytoplasm] <-> Dihydroneopterin [extracellular]

1971. HMR 8023
   Peptidyl-L-Lysine [cytoplasm] <-> Peptidyl-L-Lysine [extracellular]

1972. HMR 8056
   Hydroxy Nifedipine [cytoplasm] <-> Hydroxy Nifedipine [extracellular]

1973. HMR 8374
   Chitin [cytoplasm] <-> Chitin [extracellular]

1974. HMR 8567
   Maltodecaose [cytoplasm] <-> Maltodecaose [extracellular]

1975. HMR_8877
   D-Galactose [extracellular] + 2 Sodium [extracellular] -> D-Galactose [cytoplasm] + 2 Sodium [cytoplasm]
   Genes: SLC5A1

1976. HMR 9175
   Itaconic Acid [cytoplasm] <-> Itaconic Acid [extracellular]

1977. HMR 9180
   D-Ornithine [cytoplasm] <-> D-Ornithine [extracellular]

1978. Transport of Ornithine, Extracellular Space
   H+ [extracellular] + D-Ornithine [cytoplasm] <-> H+ [cytoplasm] + D-Ornithine [extracellular]
   Note: Two isoforms of the human ornithine carrier, ORC1 and ORC2, have been identified by overexpression of the proteins in bacteria and by study of the transport properties of the purified proteins reconstituted into liposomes. Both transport L-isomers of ornithine, lysine, arginine, and citrulline by exchange and by unidirectional mechanisms, and they are inactivated by the same inhibitors. ORC2 has a broader specificity than ORC1, and L- and D-histidine, L-homoarginine, and D-isomers of ornithine, lysine, and ornithine are all substrates. Both proteins are expressed in a wide range of human tissu

1979. HMR 9184
   Adenosine-5'-Diphosphate-D-Mannose [cytoplasm] <-> Adenosine-5'-Diphosphate-D-Mannose [extracellular]

1980. HMR 9185
   D-Ribulose [cytoplasm] <-> D-Ribulose [extracellular]

1981. HMR 9187
   D-Glucose 1,6-Bisphosphate [cytoplasm] <-> D-Glucose 1,6-Bisphosphate [extracellular]

1982. HMR 9188
   Hyodesoxycholic Acid [cytoplasm] <-> Hyodesoxycholic Acid [extracellular]

1983. HMR 9189
   Glycodeoxycholic Acid [cytoplasm] <-> Glycodeoxycholic Acid [extracellular]

1984. HMR 9191
   D-Serine [extracellular] -> D-Serine [cytoplasm]
   Genes: SLC7A10 or SLC3A2

1985. HMR 9608
   Lipoate [extracellular] + 2 Sodium [extracellular] -> Lipoate [cytoplasm] + 2 Sodium [cytoplasm]
   Genes: SLC5A6

1986. Na+/succinate symporter
   Sodium [extracellular] + Succinate [extracellular] -> Sodium [cytoplasm] + Succinate [cytoplasm]
   Genes: SLC13A2

1987. HMR 9619
   Creatinine [extracellular] + H+ [extracellular] -> Creatinine [cytoplasm] + H+ [cytoplasm]
   Genes: SLC47A1 or SLC47A2

1988. HMR 9621
   Sulfotaurolithocholate [extracellular] + Sodium [extracellular] -> Sulfotaurolithocholate [cytoplasm] + Sodium [cytoplasm]
   Genes: SLC10A6

1989. HMR 9635
   Glycophosphatidylinositol (Gpi) Signal Sequence (C-Terminal Peptide) [cytoplasm] <-> Glycophosphatidylinositol (Gpi) Signal Sequence (C-Terminal Peptide) [extracellular]

1990. HMR 9638
   4-Aminobutanal [cytoplasm] <-> 4-Aminobutanal [extracellular]

1991. HMR 9639
   Alloxan [cytoplasm] <-> Alloxan [extracellular]

1992. HMR 9640
   Galactosyl Glucosyl Ceramide [cytoplasm] <-> Galactosyl Glucosyl Ceramide [extracellular]

1993. Lactosylceramide Endocytosis
   Galactosyl Glucosyl Ceramide [extracellular] -> Galactosyl Glucosyl Ceramide [Golgi]

1994. Lactosylceramide Endocytosis
   Galactosyl Glucosyl Ceramide [extracellular] -> Galactosyl Glucosyl Ceramide [lysosome]

1995. HMR 9642
   Adenosine-5'-Diphosphate-D-Ribose 2-Phosphate [cytoplasm] <-> Adenosine-5'-Diphosphate-D-Ribose 2-Phosphate [extracellular]

1996. HMR 9644
   (Gal)4 (Glc)1 (GlcNAc)3 (LFuc)2 (Cer)1 [cytoplasm] <-> (Gal)4 (Glc)1 (GlcNAc)3 (LFuc)2 (Cer)1 [extracellular]

1997. HMR 9647
   V3(Neuac)2-Gb5Cer ((Gal)3 (GalNAc)1 (Glc)1 (Neu5Ac)2 (Cer)1) [cytoplasm] <-> V3(Neuac)2-Gb5Cer ((Gal)3 (GalNAc)1 (Glc)1 (Neu5Ac)2 (Cer)1) [extracellular]

1998. HMR 9648
   ((N-Acetyl-D-Glucosaminyl)5-(Alpha-D-Mannosyl)2-Beta-D-Mannosyl-Diacetylchitobiosyl)-L-Asparagine (Protein) [cytoplasm] <-> ((N-Acetyl-D-Glucosaminyl)5-(Alpha-D-Mannosyl)2-Beta-D-Mannosyl-Diacetylchitobiosyl)-L-Asparagine (Protein) [extracellular]

1999. HMR 9652
   Homovanillate [cytoplasm] -> Homovanillate [extracellular]

2000. HMR 9656
   4 Hydroxy Retinoic Acid [cytoplasm] <-> 4 Hydroxy Retinoic Acid [extracellular]

2001. HMR 9657
   2-Keto-3-Deoxy-D-Glycero-D-Galactononic Acid [cytoplasm] <-> 2-Keto-3-Deoxy-D-Glycero-D-Galactononic Acid [extracellular]

2002. HMR 9658
   M3Gacpail Prot Heparan Sulfate [cytoplasm] <-> M3Gacpail Prot Heparan Sulfate [extracellular]

2003. HMR 9663
   ({[(mannosyl),(phosphoethanolaminyl)]-dimannosyl},{phosphoethanolaminyl})-mannosyl-glucosaminyl-acylphosphatidylinositol-Protein (M4B) [cytoplasm] <-> ({[(mannosyl),(phosphoethanolaminyl)]-dimannosyl},{phosphoethanolaminyl})-mannosyl-glucosaminyl-acylphosphatidylinositol-Protein (M4B) [extracellular]

2004. HMR 9720
   Dolichol, Human Liver Homolog [cytoplasm] -> Dolichol, Human Liver Homolog [extracellular]

2005. Hydroxyphenylacetate transport via diffusion
   4-Hydroxyphenylacetate [cytoplasm] <-> 4-Hydroxyphenylacetate [extracellular]

2006. Transport of Trans-Delta-2-Heptadecanoic Acid, Extracellular
   ATP [cytoplasm] + H2O [cytoplasm] + Trans-Delta-2-Heptadecanoic Acid [cytoplasm] -> ADP [cytoplasm] + H+ [cytoplasm] + Trans-Delta-2-Heptadecanoic Acid [extracellular] + Orthophosphate [cytoplasm]
   Note: ABC transport for very long chain fatty acids

2007. HPPPNte
   3-(3-Hydroxy-Phenyl)Propionate [extracellular] + H+ [extracellular] <-> 3-(3-Hydroxy-Phenyl)Propionate [cytoplasm] + H+ [cytoplasm]
   Note: It was previously reported that m-coumaric acid, m-hydroxyphenylpropionic acid (mHPP), and 3,4-dihydroxyphenylpropionic acid (DHPP) are major metabolites of ingested caffeic acid formed by gut microflora and would be transported by the monocarboxylic acid transporter (MCT).

2008. Heparan sulfate transport, golgi to extracellular
   Heparan Sulfate Proteoglycan [Golgi] -> Heparan Sulfate Proteoglycan [extracellular]

2009. Xenobiotic transport
   6 Alpha Hydroxy Taxol/ 6 Alpha Hydroxy Paclitaxel [extracellular] <-> 6 Alpha Hydroxy Taxol/ 6 Alpha Hydroxy Paclitaxel [cytoplasm]
   Note: unknown mechanism, related cyp P450 metabolism reactions NJ

2010. Transport of Hexanoate (N-C6:0), Extracellular
   Hexanoate (N-C6:0) [cytoplasm] <-> Hexanoate (N-C6:0) [extracellular]
   Note: No evidence found for such reaction, added for resolving deadend

2011. Transport of Hexanoate, Cytosol
   Hexanoyl Coenzyme A (N-C6:0Coenzyme A) [cytoplasm] <-> Hexanoyl Coenzyme A (N-C6:0Coenzyme A) [extracellular]

2012. Hypoxanthine transport
   Hypoxanthine [extracellular] <-> Hypoxanthine [cytoplasm]
   Genes: SLC29A2

2013. Transport of Isocitrate
   Isocitric Acid [extracellular] <-> Isocitric Acid [cytoplasm]

2014. L-iduronate transport, extracellular
   L-Iduronate [extracellular] <-> L-Iduronate [cytoplasm]

2015. Transport of IleArgIle, Extracellular
   H+ [extracellular] + Isoleucyl-Arginyl-Isoleucine [extracellular] <-> H+ [cytoplasm] + Isoleucyl-Arginyl-Isoleucine [cytoplasm]
   Genes: SLC15A1 or SLC15A2

2016. Transport of IleAsnHis, Extracellular
   H+ [extracellular] + Isoleucyl-Asparaginyl-Histidine [extracellular] <-> H+ [cytoplasm] + Isoleucyl-Asparaginyl-Histidine [cytoplasm]
   Genes: SLC15A1 or SLC15A2

2017. Transport of IleAsp, Extracellular
   H+ [extracellular] + Isolecyl-Aspartate [extracellular] <-> H+ [cytoplasm] + Isolecyl-Aspartate [cytoplasm]
   Genes: SLC15A1 or SLC15A2

2018. Transport of IleGlnGlu, Extracellular
   H+ [extracellular] + Isolecyl-Glutaminyl-Glutamate [extracellular] <-> H+ [cytoplasm] + Isolecyl-Glutaminyl-Glutamate [cytoplasm]
   Genes: SLC15A1 or SLC15A2

2019. Transport of IleGlyArg, Extracellular
   H+ [extracellular] + Isolecyl-Glycyl-Arginine [extracellular] <-> H+ [cytoplasm] + Isolecyl-Glycyl-Arginine [cytoplasm]
   Genes: SLC15A1 or SLC15A2

2020. Transport of IleProLys, Extracellular
   H+ [extracellular] + Isolecyl-Prolyl-Lysine [extracellular] <-> H+ [cytoplasm] + Isolecyl-Prolyl-Lysine [cytoplasm]
   Genes: SLC15A1 or SLC15A2

2021. Transport of IleSerArg, Extracellular
   H+ [extracellular] + Isolecyl-Seryl-Arginine [extracellular] <-> H+ [cytoplasm] + Isolecyl-Seryl-Arginine [cytoplasm]
   Genes: SLC15A1 or SLC15A2

2022. Transport of IleTrptyr, Extracellular
   H+ [extracellular] + Isolecyl-Tryptophanyl-Tyrosine [extracellular] <-> H+ [cytoplasm] + Isolecyl-Tryptophanyl-Tyrosine [cytoplasm]
   Genes: SLC15A1 or SLC15A2

2023. Assumed Passive Diffusion into Extracellular Space
   Imidazol-4-Ylacetate [extracellular] <-> Imidazol-4-Ylacetate [cytoplasm]
   Note: no evidence found for specific transporter

2024. Transport of IMP
   Inosine-5'-Monophosphate [extracellular] <-> Inosine-5'-Monophosphate [cytoplasm]

2025. Transport of Indole-3-Acetate
   Indole-3-Acetate [cytoplasm] <-> Indole-3-Acetate [extracellular]
   Note: no evidence for such reaction, diffusion is assumed.

2026. Inosine transport (diffusion)
   Inosine [extracellular] <-> Inosine [cytoplasm]
   Genes: SLC29A2 or SLC29A1